Salmonella_typhimurium_LT2_SEED_model (yw595/SEED): Reactions with no subsystem (part 5 of 5)
Organism: Salmonella enterica subsp. enterica serovar Typhimurium str. LT2
789 reactions and 532 genes.

reaction | equation | compartment | EC | gene rule | PMID
rxn05613: L-methionine S-oxide transport via ABC system | H2O [cytosol] + ATP [cytosol] + L-Methionine S-oxide [extracellular] → ADP [cytosol] + Phosphate [cytosol] + H+ [cytosol] + L-Methionine S-oxide [cytosol] | several | - | (peg.487) or (peg.495 and peg.496 and peg.497) | -
rxn10126: succinate dehyrdogenase | FADH2 + Ubiquinone-8 → FAD + Ubiquinol-8 | cytosol | - | (peg.4179 and peg.4180) or (peg.705 and peg.706 and peg.707 and peg.708) | -
rxn03250: (S)-Hydroxyhexanoyl-CoA hydro-lyase | (S)-Hydroxyhexanoyl-CoA ⇌ H2O + (2E)-Hexenoyl-CoA | cytosol | 4.2.1.17 | (peg.2311) or (peg.3842) | -
rxn10010: acyl-CoA dehydrogenase (hexanoyl-CoA) | NADH + H+ + (2E)-Hexenoyl-CoA → NAD + Hexanoyl-CoA | cytosol | 1.3.99.3 | peg.299 | -
rxn00083: NADPH:NAD+ oxidoreductase (B-specific) | NAD + NADPH ⇌ NADH + NADP | cytosol | 1.6.1.2 | (peg.1430 and peg.1431) or (peg.3978) | -
rxn05202: Xanthine ion-coupled transport | H+ [extracellular] + XAN [extracellular] ⇌ H+ [cytosol] + XAN [cytosol] | several | 2.A.40.-.- | peg.3623 | -
rxn05174: Nickel-ABC transport | H2O [cytosol] + ATP [cytosol] + Ni2+ [extracellular] → ADP [cytosol] + Phosphate [cytosol] + H+ [cytosol] + Ni2+ [cytosol] | several | 3.6.3.24, 7.2.2.i | peg.2685 | -
rxn05537: Dipeptide transport via ABC system (gly-asp) | H2O [cytosol] + ATP [cytosol] + gly-asp-L [extracellular] → ADP [cytosol] + Phosphate [cytosol] + H+ [cytosol] + gly-asp-L [cytosol] | several | 3.6.3.23 | (peg.1687 and peg.1688 and peg.1689 and peg.1690 and peg.1691) or (peg.2142 and peg.2143) or (peg.3504 and peg.3505 and peg.3506 and peg.3507 and peg.3508) or (peg.3733) or (peg.441) or (peg.814) | -
rxn10343: Mercury (Hg+2) ABC transporter | H2O [cytosol] + ATP [cytosol] + Hg2+ [cytosol] → ADP [cytosol] + Phosphate [cytosol] + H+ [cytosol] + Hg2+ [extracellular] | several | - | (peg.339) or (peg.3453) or (peg.483) | -
rxn05188: Ferrichrome ABC transport | H2O [cytosol] + ATP [cytosol] + Ferrichrome [extracellular] → ADP [cytosol] + Phosphate [cytosol] + H+ [cytosol] + Ferrichrome [cytosol] | several | - | peg.738 | -
rxn05154: L-Arginine-ABC transport | H2O [cytosol] + ATP [cytosol] + L-Arginine [extracellular] → ADP [cytosol] + Phosphate [cytosol] + L-Arginine [cytosol] + H+ [cytosol] | several | 3.6.3.21, 3.A.1.3.- | peg.849 and peg.850 and peg.851 and peg.853 | -
rxn10131: arginine/ornithine antiporter | L-Arginine [extracellular] + Ornithine [cytosol] ⇌ L-Arginine [cytosol] + Ornithine [extracellular] | several | - | (peg.1428) or (peg.4292) | -
rxn10182: putrescine/ornithine antiporter | Ornithine [cytosol] + Putrescine [extracellular] ⇌ Ornithine [extracellular] + Putrescine [cytosol] | several | - | peg.673 | -
rxn05156: L-Ornithine-ABC transport | H2O [cytosol] + ATP [cytosol] + Ornithine [extracellular] → ADP [cytosol] + Phosphate [cytosol] + Ornithine [cytosol] + H+ [cytosol] | several | 3.6.3.21 | peg.2278 | -
rxn10310: isoheptadecanoyl-lipoteichoic acid synthesis (n=24), linked, N-acetylglucosamine substituted | 24 UDP-N-acetylglucosamine + Isoheptadecanoyllipoteichoic acid (n=24), linked, unsubstituted ⇌ 24 UDP + Isoheptadecanoyllipoteichoic acid (n=24), linked, N-acetyl-D-glucosamine | cytosol | 2.7.8.- | peg.3782 | -
rxn10188: Fucose 1-phosphate transport via phosphate antiport | 2 Phosphate [cytosol] + L-Fucose 1-phosphate [extracellular] ⇌ 2 Phosphate [extracellular] + L-Fucose 1-phosphate [cytosol] | several | - | peg.3661 | -
rxn00303: ATP:GTP 3'-pyrophosphotransferase | ATP + GTP ⇌ AMP + Guanosine 5'-triphosphate,3'-diphosphate | cytosol | 2.7.6.5 | (peg.2853) or (peg.3618) | -
rxn02449: Guanosine 3'-diphosphate 5'-triphosphate 5'-phosphohydrolase | H2O + Guanosine 5'-triphosphate,3'-diphosphate → Phosphate + H+ + Guanosine 3',5'-bis(diphosphate) | cytosol | 3.6.1.11 | peg.3778 | -
rxn00242: Guanosine-3',5'-bis(diphosphate) 3'-pyrophosphohydrolase | H2O + Guanosine 3',5'-bis(diphosphate) → PPi + GDP | cytosol | 3.1.7.2 | peg.3618 | -
rxn05565: galactarate transport in via proton symport | H+ [extracellular] + D-Mucic acid [extracellular] ⇌ H+ [cytosol] + D-Mucic acid [cytosol] | several | 2.A.3.1.- | peg.2859 | -
rxn05673: galacturonate transport in via proton symport | H+ [extracellular] + D-Galacturonate [extracellular] ⇌ H+ [cytosol] + D-Galacturonate [cytosol] | several | 2.A.1.14.- | peg.3025 | -
rxn05602: L-lactate reversible transport via proton symport | H+ [extracellular] + L-Lactate [extracellular] ⇌ H+ [cytosol] + L-Lactate [cytosol] | several | - | peg.3568 | -
rxn06526: NADPH:protein-disulfide oxidoreductase | NADP + Protein dithiol ⇌ NADPH + H+ + Protein disulfide | cytosol | 1.8.1.8 | peg.4160 | -
rxn03406: Undecaprenyl-diphospho-N-acetylmuramoyl-(N-acetylglucosamine)- | ATP + NH3 + Undecaprenyl-diphospho-N-acetylmuramoyl-(N-acetylglucosamine)-L-alanyl-D-glutamyl-L-lysyl-D-alanyl-D-alanine → ADP + Phosphate + H+ + Undecaprenyl-diphospho-N-acetylmuramoyl-(N-acetylglucosamine)-L-alanyl-D-glutaminyl-L-lysyl-D-alanyl-D-alanine | cytosol | 6.3.1.2 | peg.3860 | -
rxn05542: Dipeptide transport via ABC system (ala-gly) | H2O [cytosol] + ATP [cytosol] + L-alanylglycine [extracellular] → ADP [cytosol] + Phosphate [cytosol] + H+ [cytosol] + L-alanylglycine [cytosol] | several | 3.6.3.23, 3.A.1.5.- | (peg.1687 and peg.1688 and peg.1689 and peg.1690 and peg.1691) or (peg.2142 and peg.2143) or (peg.3504 and peg.3505 and peg.3506 and peg.3507 and peg.3508) or (peg.3733) or (peg.441) or (peg.814) | -
rxn01646: N-Ribosylnicotinamide:orthophosphate ribosyltransferase | Phosphate + N-Ribosylnicotinamide ⇌ Nicotinamide + Ribose 1-phosphate | cytosol | 2.4.2.1 | peg.4395 | -
rxn01647: Nicotinate D-ribonucleoside:orthophosphate ribosyltransferase | Phosphate + Nicotinate D-ribonucleoside ⇌ Niacin + Ribose 1-phosphate | cytosol | 2.4.2.1 | peg.4395 | -
rxn03245: (S)-Hydroxydecanoyl-CoA hydro-lyase | (S)-Hydroxydecanoyl-CoA ⇌ H2O + (2E)-Decenoyl-CoA | cytosol | 4.2.1.17 | (peg.2311) or (peg.3842) | -
rxn10012: acyl-CoA dehydrogenase (decanoyl-CoA) | NADH + H+ + (2E)-Decenoyl-CoA → NAD + Decanoyl-CoA | cytosol | 1.3.99.3 | peg.299 | -
rxn05593: inositol transport in via proton symport | H+ [extracellular] + L-Inositol [extracellular] ⇌ H+ [cytosol] + L-Inositol [cytosol] | several | - | peg.4252 and peg.4253 | -
rxn03446: O-Phospho-4-hydroxy-L-threonine phospho-lyase (adding water) | H2O + 4-(Phosphonooxy)-threonine → Phosphate + H+ + 4-Hydroxy-L-threonine | cytosol | 4.2.3.1 | peg.4 | -
rxn05162: D-Galactose ABC transport | H2O [cytosol] + ATP [cytosol] + Galactose [extracellular] → ADP [cytosol] + Phosphate [cytosol] + H+ [cytosol] + Galactose [cytosol] | several | - | peg.2113 and peg.2114 and peg.2115 | -
rxn10149: Carnitine/butyrobetaine antiporter | Carnitine [extracellular] + gamma-butyrobetaine [cytosol] ⇌ Carnitine [cytosol] + gamma-butyrobetaine [extracellular] | several | - | peg.74 | -
rxn10147: Cob(1)alamin transport via ABC system | H2O [cytosol] + ATP [cytosol] + Cbl [extracellular] → ADP [cytosol] + Phosphate [cytosol] + H+ [cytosol] + Cbl [cytosol] | several | 3.6.3.33 | peg.1297 and peg.1299 and peg.204 and peg.3982 | -
rxn09687: deoxyinosine transport in via proton symport | H+ [extracellular] + Deoxyinosine [extracellular] ⇌ H+ [cytosol] + Deoxyinosine [cytosol] | several | - | (peg.2331) or (peg.3005) | -
rxn10113: cytochrome oxidase bo3 (ubiquinol-8: 2.5 protons) | 0.5 O2 [cytosol] + 2.5 H+ [cytosol] + Ubiquinol-8 [cytosol] → H2O [cytosol] + 2.5 H+ [extracellular] + Ubiquinone-8 [cytosol] | several | - | (peg.1733 and peg.1734) or (peg.425 and peg.426 and peg.427 and peg.428) or (peg.705) or (peg.713 and peg.714) or (peg.922 and peg.923) | -
rxn05663: L-tryptophan transport in via proton symport | L-Tryptophan [extracellular] + H+ [extracellular] ⇌ L-Tryptophan [cytosol] + H+ [cytosol] | several | 2.A.3.1.- | (peg.148) or (peg.3168) | -
rxn05176: Thiosulfate-ABC transport | H2O [cytosol] + ATP [cytosol] + H2S2O3 [extracellular] → ADP [cytosol] + Phosphate [cytosol] + H+ [cytosol] + H2S2O3 [cytosol] | several | 3.6.3.25, 7.3.2.d | (peg.2357) or (peg.2360) | -
rxn10167: L-idonate transport via proton symport, reversible | H+ [extracellular] + L-Idonate [extracellular] ⇌ H+ [cytosol] + L-Idonate [cytosol] | several | 3.6.3.- | peg.4310 | -
rxn05535: Dipeptide transport via ABC system (gly-met) | H2O [cytosol] + ATP [cytosol] + Gly-Met [extracellular] → ADP [cytosol] + Phosphate [cytosol] + H+ [cytosol] + Gly-Met [cytosol] | several | 3.6.3.23, 3.A.1.5.- | (peg.1687 and peg.1688 and peg.1689 and peg.1690 and peg.1691) or (peg.2142 and peg.2143) or (peg.3504 and peg.3505 and peg.3506 and peg.3507 and peg.3508) or (peg.3733) or (peg.441) or (peg.814) | -
rxn05197: Uracil ion-coupled transport | H+ [extracellular] + Uracil [extracellular] ⇌ H+ [cytosol] + Uracil [cytosol] | several | 2.A.40.-.- | peg.2413 | -
rxn03249: (S)-Hydroxyhexanoyl-CoA:NAD+ oxidoreductase | NAD + (S)-Hydroxyhexanoyl-CoA ⇌ NADH + H+ + 3-Oxohexanoyl-CoA | cytosol | 1.1.1.35 | (peg.2311) or (peg.3842) | -
rxn05317: DADNt2 | H+ [extracellular] + Deoxyadenosine [extracellular] ⇌ H+ [cytosol] + Deoxyadenosine [cytosol] | several | - | peg.2331 and peg.3005 | -
rxn10160: D-galactonate transport via proton symport, reversible | H+ [extracellular] + D-Galactonate [extracellular] ⇌ H+ [cytosol] + D-Galactonate [cytosol] | several | - | peg.3701 | -
rxn05543: Dipeptide transport via ABC system (ala-his) | H2O [cytosol] + ATP [cytosol] + Ala-His [extracellular] → ADP [cytosol] + Phosphate [cytosol] + H+ [cytosol] + Ala-His [cytosol] | several | 3.6.3.23, 3.A.1.5.- | (peg.1687 and peg.1688 and peg.1689 and peg.1690 and peg.1691) or (peg.2142 and peg.2143) or (peg.3504 and peg.3505 and peg.3506 and peg.3507 and peg.3508) or (peg.3733) or (peg.441) or (peg.814) | -
rxn10314: anteisopentadecanoyl-lipoteichoic acid synthesis (n=24), linked, N-acetylglucosamine substituted | 24 UDP-N-acetylglucosamine + Anteisopentadecanoyllipoteichoic acid (n=24), linked, unsubstituted ⇌ 24 UDP + Anteisopentadecanoyllipoteichoic acid (n=24), linked, N-acetyl-D-glucosamine | cytosol | 2.7.8.- | peg.3782 | -
rxn03240: (S)-3-Hydroxyhexadecanoyl-CoA hydro-lyase | (S)-3-Hydroxyhexadecanoyl-CoA ⇌ H2O + (2E)-Hexadecenoyl-CoA | cytosol | 4.2.1.17 | (peg.2311) or (peg.3842) | -
rxn05732: acyl-CoA dehydrogenase (hexadecanoyl-CoA) | NADH + H+ + (2E)-Hexadecenoyl-CoA → NAD + Palmitoyl-CoA | cytosol | 1.3.99.3 | peg.299 | -
rxn10181: NMN permease | Nicotinamide ribonucleotide [extracellular] ⇌ Nicotinamide ribonucleotide [cytosol] | several | - | peg.725 | -
rxn12849: Gly-Leu ABC transporters | H2O [cytosol] + ATP [cytosol] + Gly-Leu [extracellular] → ADP [cytosol] + Phosphate [cytosol] + Gly-Leu [cytosol] | several | 3.A.1.5.- | (peg.1687 and peg.1688 and peg.1689 and peg.1690 and peg.1691) or (peg.2142 and peg.2143) or (peg.3504 and peg.3505 and peg.3506 and peg.3507 and peg.3508) or (peg.3733) or (peg.441) or (peg.814) | -
rxn05152: L-Aspartate-ABC transport | H2O [cytosol] + ATP [cytosol] + L-Aspartate [extracellular] → ADP [cytosol] + Phosphate [cytosol] + L-Aspartate [cytosol] + H+ [cytosol] | several | 3.6.3.21 | peg.642 and peg.643 and peg.644 and peg.645 | -
rxn05680: Xanthosine transport via proton symport | H+ [extracellular] + Xanthosine [extracellular] ⇌ H+ [cytosol] + Xanthosine [cytosol] | several | - | peg.2338 | -
rxn10344: Lead (Pb+2) ABC transporter | H2O [cytosol] + ATP [cytosol] + Pb [cytosol] → ADP [cytosol] + Phosphate [cytosol] + H+ [cytosol] + Pb [extracellular] | several | - | (peg.339) or (peg.3453) or (peg.483) | -
rxn05318: ADNt2r | H+ [extracellular] + Adenosine [extracellular] ⇌ H+ [cytosol] + Adenosine [cytosol] | several | - | (peg.2331) or (peg.3005) | -
rxn10474: cobalt transport in/out via permease (no H+) | Co2+ [extracellular] → Co2+ [cytosol] | several | - | peg.3811 | -
rxn02363: 3-Hydroxyphenylacetate,NADH:oxygen oxidoreductase (3-hydroxylating) | NADH + O2 + H+ + 3-Hydroxyphenylacetate → H2O + NAD + Homoprotocatechuate | cytosol | 1.14.13.3 | peg.1065 | -
rxn05551: ethanolamine transport in/out via proton symport | H+ [extracellular] + Aminoethanol [extracellular] → H+ [cytosol] + Aminoethanol [cytosol] | several | 2.A.3.5.- | peg.2376 | -
rxn05533: Dipeptide transport via ABC system (ala-asp) | H2O [cytosol] + ATP [cytosol] + ala-L-asp-L [extracellular] → ADP [cytosol] + Phosphate [cytosol] + H+ [cytosol] + ala-L-asp-L [cytosol] | several | 3.6.3.23, 3.A.1.5.- | (peg.1687 and peg.1688 and peg.1689 and peg.1690 and peg.1691) or (peg.2142 and peg.2143) or (peg.3504 and peg.3505 and peg.3506 and peg.3507 and peg.3508) or (peg.3733) or (peg.441) or (peg.814) | -
rxn03932: ATP:5-dehydro-2-deoxy-D-gluconate 6-phosphotransferase | ATP + DKH ⇌ ADP + DKHP | cytosol | 2.7.1.92 | peg.4254 | -
rxn10315: isohexadecanoyl-lipoteichoic acid synthesis (n=24), linked, N-acetylglucosamine substituted | 24 UDP-N-acetylglucosamine + Isohexadecanoyllipoteichoic acid (n=24), linked, unsubstituted ⇌ 24 UDP + Isohexadecanoyllipoteichoic acid (n=24), linked, N-acetyl-D-glucosamine | cytosol | 2.7.8.- | peg.3782 | -
rxn10116: Glucose dehydrogenase (ubiquinone-8 as acceptor) | H2O [extracellular] + D-Glucose [extracellular] + Ubiquinone-8 [cytosol] → H+ [extracellular] + GLCN [extracellular] + Ubiquinol-8 [cytosol] | several | - | peg.167 | -
rxn05571: D-gluconate transport via proton symport | H+ [extracellular] + GLCN [extracellular] ⇌ H+ [cytosol] + GLCN [cytosol] | several | - | (peg.3392) or (peg.4310) | -
rxn10309: stearoyl-lipoteichoic acid synthesis (n=24), linked, N-acetylglucosamine substituted | 24 UDP-N-acetylglucosamine + Stearoyllipoteichoic acid (n=24), linked, unsubstituted ⇌ 24 UDP + Stearoyllipoteichoic acid (n=24), linked, N-acetyl-D-glucosamine | cytosol | 2.7.8.- | peg.3782 | -
rxn05250: FACOAL160(ISO) | ATP + CoA + H+ + fa6 → PPi + AMP + fa6coa | cytosol | 6.2.1.3 | (peg.1307) or (peg.1759) | -
rxn10174: maltohexaose transport via ABC system | H2O [cytosol] + ATP [cytosol] + Maltohexaose [extracellular] → ADP [cytosol] + Phosphate [cytosol] + H+ [cytosol] + Maltohexaose [cytosol] | several | - | peg.4065 and peg.4066 and peg.4067 and peg.4068 and peg.4069 | -
rxn05494: D-alanine transport in via proton symport | H+ [extracellular] + D-Alanine [extracellular] ⇌ H+ [cytosol] + D-Alanine [cytosol] | several | 2.A.3.1.- | peg.4232 | -
rxn00851: D-AlanineD-Alanine ligase (ADP-forming) | ATP + 2 D-Alanine → ADP + Phosphate + H+ + Ala-Ala | cytosol | 6.3.2.4 | (peg.128) or (peg.366) | -
rxn03164: UDP-N-acetylmuramoyl-L-alanyl-D-glutamyl-meso-2,6- | ATP + Ala-Ala + UDP-N-acetylmuramoyl-L-alanyl-D-gamma-glutamyl-meso-2-6-diaminopimelate → ADP + Phosphate + H+ + UDP-N-acetylmuramoyl-L-alanyl-D-glutamyl-6-carboxy-L-lysyl-D-alanyl- D-alanine | cytosol | 6.3.2.15 | peg.122 | -
rxn05170: Maltose-ABC transport | H2O [cytosol] + ATP [cytosol] + Maltose [extracellular] → ADP [cytosol] + Phosphate [cytosol] + H+ [cytosol] + Maltose [cytosol] | several | 3.6.3.18, 3.6.3.19, 3.A.1.1.- | peg.4065 and peg.4066 and peg.4067 and peg.4068 and peg.4069 | -
rxn05165: L-Proline-ABC transport | H2O [cytosol] + ATP [cytosol] + L-Proline [extracellular] → ADP [cytosol] + Phosphate [cytosol] + H+ [cytosol] + L-Proline [cytosol] | several | 3.6.3.22 | peg.2712 and peg.2713 and peg.2714 | -
rxn12850: Gly-Phe ABC transporters | H2O [cytosol] + ATP [cytosol] + Gly-Phe [extracellular] → ADP [cytosol] + Phosphate [cytosol] + Gly-Phe [cytosol] | several | 3.A.1.5.- | (peg.1687 and peg.1688 and peg.1689 and peg.1690 and peg.1691) or (peg.2142 and peg.2143) or (peg.3504 and peg.3505 and peg.3506 and peg.3507 and peg.3508) or (peg.3733) or (peg.441) or (peg.814) | -
rxn01093: ATP:2,3-dihydroxybenzoate adenylyltransferase | ATP + H+ + 2,3-Dihydroxybenzoate ⇌ PPi + (2,3-Dihydroxybenzoyl)adenylate | cytosol | 6.3.2.- | peg.576 | -
rxn05177: Thiamin-ABC transport | H2O [cytosol] + ATP [cytosol] + Thiamin [extracellular] → ADP [cytosol] + Phosphate [cytosol] + H+ [cytosol] + Thiamin [cytosol] | several | 7.6.2.p | peg.104 and peg.105 and peg.106 | -
rxn02521: 2',3'-Cyclic AMP 3'-nucleotidohydrolase | H2O + 2',3'-Cyclic AMP → 3'-AMP | cytosol | 3.1.4.16 | peg.4237 | -
rxn02177: Isochorismate pyruvate-hydrolase | H2O + Isochorismate → Pyruvate + 2,3-Dihydroxy-2,3-dihydrobenzoate | cytosol | 3.3.2.1 | peg.577 | -
rxn00095: P1,P4-Bis(5'-nucleosyl)-tetraphosphate nucleotidebisphosphohydrolase | H2O + AppppA → 2 ADP | cytosol | 3.6.1.41 | peg.87 | -
rxn02911: (S)-3-Hydroxydodecanoyl-CoA hydro-lyase | (S)-3-Hydroxydodecanoyl-CoA ⇌ H2O + (2E)-Dodecenoyl-CoA | cytosol | 4.2.1.17 | (peg.2311) or (peg.3842) | -
rxn10013: acyl-CoA dehydrogenase (dodecanoyl-CoA) | NADH + H+ + (2E)-Dodecenoyl-CoA → NAD + Lauroyl-CoA | cytosol | 1.3.99.3 | peg.299 | -
rxn05163: Putrescine-ABC transport | H2O [cytosol] + ATP [cytosol] + Putrescine [extracellular] → ADP [cytosol] + Phosphate [cytosol] + H+ [cytosol] + Putrescine [cytosol] | several | 3.6.3.31 | peg.1183 and peg.1184 and peg.1186 and peg.1187 and peg.840 and peg.841 and peg.842 and peg.843 | -
rxn05515: Cobalamin uptake in via ABC transport | H2O [cytosol] + ATP [cytosol] + Vitamin B12r [extracellular] → ADP [cytosol] + Phosphate [cytosol] + H+ [cytosol] + Vitamin B12r [cytosol] | several | 3.6.3.33 | peg.1297 and peg.1299 and peg.204 | -
rxn03247: (S)-Hydroxyoctanoyl-CoA hydro-lyase | (S)-Hydroxyoctanoyl-CoA ⇌ H2O + (2E)-Octenoyl-CoA | cytosol | 4.2.1.17 | (peg.2311) or (peg.3842) | -
rxn10011: acyl-CoA dehydrogenase (octanoyl-CoA) | NADH + H+ + (2E)-Octenoyl-CoA → NAD + Octanoyl-CoA | cytosol | 1.3.99.3 | peg.299 | -
rxn01360: (S)-Dihydroorotate:oxygen oxidoreductase | O2 + S-Dihydroorotate → H2O2 + Orotate | cytosol | 1.3.3.1 | peg.1025 | -
rxn06777: (S)-3-Hydroxytetradecanoyl-CoA:NAD+ oxidoreductase | NAD + (S)-3-Hydroxytetradecanoyl-CoA ⇌ NADH + H+ + 3-Oxotetradecanoyl-CoA | cytosol | 1.1.1.35 | (peg.2311) or (peg.3842) | -
rxn05545: Dipeptide transport via ABC system (ala-thr) | H2O [cytosol] + ATP [cytosol] + ala-L-Thr-L [extracellular] → ADP [cytosol] + Phosphate [cytosol] + H+ [cytosol] + ala-L-Thr-L [cytosol] | several | 3.A.1.5.- | (peg.1687 and peg.1688 and peg.1689 and peg.1690 and peg.1691) or (peg.2142 and peg.2143) or (peg.3504 and peg.3505 and peg.3506 and peg.3507 and peg.3508) or (peg.3733) or (peg.441) or (peg.814) | -
rxn12500: tricarballylate dehydrogenase | Ubiquinone-8 + tricarballylate ⇌ cis-Aconitate + Ubiquinol-8 | cytosol | - | peg.663 and peg.664 | -
rxn05183: D-Methionine-ABC transport | H2O [cytosol] + ATP [cytosol] + D-Methionine [extracellular] → ADP [cytosol] + Phosphate [cytosol] + H+ [cytosol] + D-Methionine [cytosol] | several | 7.4.2.j | (peg.487 and peg.243 and peg.244 and peg.242) or (peg.495 and peg.496 and peg.497 and peg.243 and peg.244 and peg.242) | -
rxn05538: Dipeptide transport via ABC system (gly-pro-L) | H2O [cytosol] + ATP [cytosol] + gly-pro-L [extracellular] → ADP [cytosol] + Phosphate [cytosol] + H+ [cytosol] + gly-pro-L [cytosol] | several | 3.A.1.5.- | (peg.1687 and peg.1688 and peg.1689 and peg.1690 and peg.1691) or (peg.2142 and peg.2143) or (peg.3504 and peg.3505 and peg.3506 and peg.3507 and peg.3508) or (peg.3733) or (peg.441) or (peg.814) | -
rxn12638: aminopeptidase | H2O + gly-pro-L → Glycine + H+ + L-Proline | cytosol | - | (peg.1024) or (peg.213) or (peg.2450) or (peg.305) or (peg.4305) or (peg.4340) or (peg.811) | -
rxn05682: allantoin transport in via proton symport | H+ [extracellular] + Allantoin [extracellular] ⇌ H+ [cytosol] + Allantoin [cytosol] | several | - | peg.507 | -
rxn01748: Allantoin amidohydrolase | H2O + Allantoin ⇌ H+ + Allantoate | cytosol | 3.5.2.5 | peg.508 | -
rxn01747: allantoate amidinohydrolase (decarboxylating) | H2O + 2 H+ + Allantoate → CO2 + NH3 + Ureidoglycine | cytosol | 3.5.3.9 | peg.512 | -
rxn03842: Ureidoglycine aminohydrolase | H2O + Ureidoglycine ⇌ NH3 + Ureidoglycolate | cytosol | 3.5.3.9 | peg.512 | -
rxn00327: Ureidoglycolate amidohydrolase (decarboxylating) | H2O + 2 H+ + Ureidoglycolate → CO2 + 2 NH3 + Glyoxalate | cytosol | 3.5.1.116, 3.5.3.19 | peg.500 | -
rxn05734: aldehyde dehydrogenase (glyoxylate, NAD) | H2O + NAD + Glyoxalate ⇌ NADH + 2 H+ + Oxalate | cytosol | - | peg.3020 | -
rxn00010: Glyoxylate carboxy-lyase (dimerizing) | 2 Glyoxalate + H+ → CO2 + Tartronate semialdehyde | cytosol | 4.1.1.47 | peg.502 | -
rxn02103: (S)-Ureidoglycolate:NADP+ oxidoreductase | NADP + Ureidoglycolate ⇌ NADPH + H+ + Oxalurate | cytosol | 1.1.1.154 | peg.513 | -
rxn02102: (S)-Ureidoglycolate:NAD+ oxidoreductase | NAD + Ureidoglycolate ⇌ NADH + H+ + Oxalurate | cytosol | 1.1.1.154 | peg.513 | -
rxn02400: Nicotinate D-ribonucleotide phosphohydrolase | H2O + Nicotinate ribonucleotide → Phosphate + H+ + Nicotinate D-ribonucleoside | cytosol | 3.1.3.5 | (peg.34) or (peg.3958) or (peg.479) | -
rxn08710: heptosyltransferase I (LPS core synthesis) | kdo2-lipid a + ADP-L-glycero-D-manno-heptose ⇌ ADP + heptosyl-kdo2-lipidA | cytosol | 2.4.1.- | peg.3588 | -
rxn08711: heptosyltransferase II (LPS core synthesis) | ADP-L-glycero-D-manno-heptose + heptosyl-kdo2-lipidA ⇌ ADP + heptosyl-heptosyl-kdo2-lipidA | cytosol | 2.4.1.- | peg.3587 | -
rxn08708: LPS heptose kinase I (LPS core synthesis) | ATP + heptosyl-heptosyl-kdo2-lipidA ⇌ ADP + phospho-heptosyl-heptosyl-kdo2-lipidA | cytosol | 2.7.-.- | peg.3597 | -
rxn08712: heptosyltransferase III (LPS core synthesis) | ADP-L-glycero-D-manno-heptose + phospho-heptosyl-heptosyl-kdo2-lipidA ⇌ ADP + heptosyl-phospho-heptosyl-heptosyl-kdo2-lipidA | cytosol | 2.4.1.- | peg.3599 | -
rxn08709: LPS heptose kinase II (LPS core synthesis) | ATP + heptosyl-phospho-heptosyl-heptosyl-kdo2-lipidA ⇌ ADP + phospho-heptosyl-phospho-heptosyl-heptosyl-kdo2-lipidA | cytosol | - | peg.3592 | -
rxn08954: 3-deoxy-D-manno-octulosonic acid transferase III (LPS core biosynthesis) | CMP-KDO + phospho-heptosyl-phospho-heptosyl-heptosyl-kdo2-lipidA ⇌ CMP + kdo-phospho-heptosyl-phospho-heptosyl-heptosyl-kdo2-lipidA | cytosol | - | peg.3591 | -
rxn05146: L-Glutamate-ABC transport | H2O [cytosol] + ATP [cytosol] + L-Glutamate [extracellular] → ADP [cytosol] + Phosphate [cytosol] + L-Glutamate [cytosol] + H+ [cytosol] | several | 3.6.3.21 | peg.642 and peg.643 and peg.644 and peg.645 | -
rxn10118: hydrogenase (ubiquinone-8: 2 protons) | 2 H+ [cytosol] + H2 [cytosol] + Ubiquinone-8 [cytosol] → 2 H+ [extracellular] + Ubiquinol-8 [cytosol] | several | 1.18.99.1 | (peg.1486 and peg.1487 and peg.1488 and peg.1733 and peg.2745 and peg.2746 and peg.2747 and peg.2748 and peg.2749 and peg.2750) or (peg.1486 and peg.1487 and peg.1488 and peg.2745 and peg.2746 and peg.2747 and peg.2748 and peg.2749 and peg.2750 and peg.713) or (peg.1727 and peg.1728 and peg.1729 and peg.1733 and peg.2745 and peg.2746 and peg.2747 and peg.2748 and peg.2749 and peg.2750) or (peg.1727 and peg.1728 and peg.1729 and peg.2745 and peg.2746 and peg.2747 and peg.2748 and peg.2749 and peg.2750 and peg.713) or (peg.3041 and peg.3038) | -
rxn00001: Pyrophosphate phosphohydrolase | H2O + PPi → 2 Phosphate + 2 H+ | cytosol | 3.6.1.1 | peg.4248 | -
rxn10313: isopentadecanoyl-lipoteichoic acid synthesis (n=24), linked, N-acetylglucosamine substituted | 24 UDP-N-acetylglucosamine + Isopentadecanoyllipoteichoic acid (n=24), linked, unsubstituted ⇌ 24 UDP + Isopentadecanoyllipoteichoic acid (n=24), linked, N-acetyl-D-glucosamine | cytosol | 2.7.8.- | peg.3782 | -
rxn05312: PIt6 | Phosphate [cytosol] + H+ [cytosol] → Phosphate [extracellular] + H+ [extracellular] | several | 2.A.20.-.- | peg.3466 | -
rxn05671: D-xylose transport in via proton symport | H+ [extracellular] + Xylose [extracellular] ⇌ H+ [cytosol] + Xylose [cytosol] | several | - | (peg.2910) or (peg.3626) or (peg.43) | -
rxn05687: Putrescine transport in via proton symport | H+ [extracellular] + Putrescine [extracellular] → H+ [cytosol] + Putrescine [cytosol] | several | - | peg.673 | -
rxn02898: O-Succinylbenzoyl-CoA 1,4-dihydroxy-2-naphthoate-lyase | Succinylbenzoyl-CoA → CoA + 1-4-Dihydroxy-2-naphthoate | cytosol | 4.1.3.36 | peg.2230 | -
rxn00245: (R,R)-Tartrate hydro-lyase | Tartrate → H2O + Oxaloacetate | cytosol | 4.2.1.81 | (peg.3240 and peg.3241) or (peg.729 and peg.730) | -
rxn05540: Dipeptide transport via ABC system (ala-gln) | H2O [cytosol] + ATP [cytosol] + Ala-Gln [extracellular] → ADP [cytosol] + Phosphate [cytosol] + H+ [cytosol] + Ala-Gln [cytosol] | several | 3.6.3.23, 3.A.1.5.- | (peg.1687 and peg.1688 and peg.1689 and peg.1690 and peg.1691) or (peg.2142 and peg.2143) or (peg.3504 and peg.3505 and peg.3506 and peg.3507 and peg.3508) or (peg.3733) or (peg.441) or (peg.814) | -
rxn05179: L-Isoleucine-ABC transport | H2O [cytosol] + ATP [cytosol] + L-Isoleucine [extracellular] → ADP [cytosol] + Phosphate [cytosol] + H+ [cytosol] + L-Isoleucine [cytosol] | several | 3.6.3.22 | (peg.3437 and peg.3438 and peg.3439 and peg.3440) or (peg.3444) | -
rxn05151: L-Lysine-ABC transport | H2O [cytosol] + ATP [cytosol] + L-Lysine [extracellular] → ADP [cytosol] + Phosphate [cytosol] + L-Lysine [cytosol] + H+ [cytosol] | several | 3.6.3.21 | peg.2278 | -
rxn05205: Deoxycytidine ion-coupled transport | H+ [extracellular] + Deoxycytidine [extracellular] ⇌ H+ [cytosol] + Deoxycytidine [cytosol] | several | - | (peg.2331) or (peg.3005) | -
rxn00062: ATP phosphohydrolase (protein-secreting) | H2O + ATP → ADP + Phosphate + H+ | cytosol | 3.6.1.3 | none (spontaneous) | -
rxn01208: 2-Oxo-4-methyl-3-carboxypentanoate decarboxylation | H+ + 2-isopropyl-3-oxosuccinate → CO2 + 4MOP | cytosol | - | none (spontaneous) | -
rxn07432 | TPP + H+ + 4MOP → CO2 + 3-Methyl-1-hydroxybutyl-TPP | cytosol | 1.2.4.4 | GAPFILLING | -
rxn07433 | Lipoamide + 3-Methyl-1-hydroxybutyl-TPP ⇌ TPP + S-(3-Methylbutanoyl)-dihydrolipoamide-E | cytosol | 1.2.4.4 | GAPFILLING | -
rxn06586: 3-methylbutanoyl-CoA:enzyme N6-(dihydrolipoyl)lysine | Dihydrolipoamide + Isovaleryl-CoA ⇌ CoA + S-(3-Methylbutanoyl)-dihydrolipoamide-E | cytosol | 2.3.1.168 | GAPFILLING | -
rxn04132 | H2O + 5-Hydroxyisourate → CO2 + (R)-Allantoin | cytosol | - | none (spontaneous) | -
rxn04133 | H2O + 5-Hydroxyisourate → CO2 + Allantoin | cytosol | - | none (spontaneous) | -
rxn05319: H2Ot5 | H2O [cytosol] → H2O [extracellular] | several | - | none (spontaneous) | -
rxn05467: CO2 transport via diffusion | CO2 [extracellular] ⇌ CO2 [cytosol] | several | - | none (spontaneous) | -
rxn05468: O2 transport via diffusion | O2 [extracellular] ⇌ O2 [cytosol] | several | - | none (spontaneous) | -
rxn02374: L-glutamate 5-semialdehyde dehydratase (spontaneous) | L-Glutamate5-semialdehyde → H2O + H+ + 1-Pyrroline-5-carboxylate | cytosol | - | none (spontaneous) | -
rxn05116 | H+ + 2-Amino-3-oxo-4-phosphonooxybutyrate → CO2 + 3-Amino-2-oxopropyl phosphate | cytosol | - | none (spontaneous) | -
rxn03012 | L-2-Amino-6-oxopimelate → H2O + H+ + tetrahydrodipicolinate | cytosol | 3.5.99.- | none (spontaneous) | -
rxn05064: carbamate hydro-lyase | 2 H+ + Carbamate ⇌ CO2 + NH3 | cytosol | 4.2.1.104 | none (spontaneous) | -
rxn02666: L-2-amino-3-oxobutanoate decarboxylation (spontaneous) | H+ + L-2-Amino-acetoacetate → CO2 + Aminoacetone | cytosol | - | none (spontaneous) | -
rxn04457 | H+ + 5-Hydroxy-2-oxo-4-ureido-2,5-dihydro-1H-imidazole-5-carboxylate → CO2 + (R)-Allantoin | cytosol | - | none (spontaneous) | -
rxn04456 | H+ + 5-Hydroxy-2-oxo-4-ureido-2,5-dihydro-1H-imidazole-5-carboxylate → CO2 + Allantoin | cytosol | 4.1.1.- | none (spontaneous) | -
rxn01664: 2-Aminoadipate 6-semialdehyde | 2-Aminoadipate 6-semialdehyde → H2O + H+ + delta1-Piperideine-6-L-carboxylate | cytosol | 1.4.1.18 | none (spontaneous) | -
rxn02916: 6-Amino-2-oxohexanoate cyclation | 2-Oxo-6-aminocaproate → H2O + H+ + delta1-Piperideine-2-carboxylate | cytosol | - | none (spontaneous) | -
rxn05667: Urea transport via facilitate diffusion | Urea [extracellular] ⇌ Urea [cytosol] | several | - | none (spontaneous) | -
rxn10571: magnesium transport via ABC system | H2O [cytosol] + ATP [cytosol] + Mg_Mg [extracellular] → ADP [cytosol] + Phosphate [cytosol] + H+ [cytosol] + Mg_Mg [cytosol] | several | 3.6.3.2, 7.2.2.m | UNIVERSAL | -
rxn05195: Fe3+-ABC transport | H2O [cytosol] + ATP [cytosol] + fe3 [extracellular] → ADP [cytosol] + Phosphate [cytosol] + H+ [cytosol] + fe3 [cytosol] | several | 3.6.3.30, 7.2.2.e | UNIVERSAL | -
rxn00979: glycolaldehyde:NAD+ oxidoreductase | H2O + NAD + Glycolaldehyde ⇌ NADH + 2 H+ + Glycolate | cytosol | 1.2.1.21 | GAPFILLING | -
rxn02270: (S)-2-methylbutanoyl-CoA:acceptor 2,3-oxidoreductase | FAD + 2-Methylbutyryl-CoA ⇌ FADH2 + Tiglyl-CoA | cytosol | 1.3.99.3 | GAPFILLING | -
rxn03167: 2-Amino-4-hydroxy-6-(erythro-1,2,3-trihydroxypropyl) | 3 H2O + 7,8-Dihydroneopterin 3'-triphosphate → 3 Phosphate + 3 H+ + Dihydroneopterin | cytosol | 3.1.3.1 | GAPFILLING | -
rxn05039: pyrimidine phosphatase | H2O + 5-Amino-6--5-phosphoribitylaminouracil → Phosphate + H+ + 4--1-D-Ribitylamino-5-aminouracil | cytosol | 3.1.3.- | GAPFILLING | -
rxn05481: 5-Methylthio-D-ribose transport in/out via proton symport | H+ [extracellular] + 5-Methylthio-D-ribose [extracellular] ⇌ H+ [cytosol] + 5-Methylthio-D-ribose [cytosol] | several | - | GAPFILLING | -
rxn02377: UDP-N-acetyl-D-mannosamine:NAD+ 1-oxidoreductase | H2O + 2 NAD + UDP-N-acetyl-D-mannosamine ⇌ 2 NADH + 3 H+ + UDP-N-acetyl-D-mannosaminouronate | cytosol | 1.1.1.- | peg.3785 | -
rxn02569: ATP:selenide, water phosphotransferase | H2O + ATP + Selenide ⇌ Phosphate + AMP + 2 H+ + Selenophosphate | cytosol | 2.7.9.3 | peg.1255 | -
rxn08257: crotonobetainyl-CoA: carnitine CoA transferase | crotonobetaine + Carnitinyl-CoA → Carnitine + crotonobetainyl-CoA | cytosol | - | peg.72 | -
rxn08258: Carnityl-CoA dehydratse | Carnitinyl-CoA ⇌ H2O + crotonobetainyl-CoA | cytosol | 4.2.1.-, 4.2.1.149 | peg.70 | -
rxn08345: 2,5-diketo-D-gluconate reductase | NADPH + H+ + 2,5-diketo-D-gluconate ⇌ NADP + 2-Dehydro-L-gulonate | cytosol | 1.1.1.-, 1.1.1.274 | (peg.246) or (peg.3056) | -
rxn00065: ATP pyrophosphate-lyase (cyclizing) | ATP → PPi + cAMP | cytosol | 4.6.1.1 | (peg.3093) or (peg.3799) | -
rxn03173: Dihydroneopterin triphosphate pyrophosphatase | H2O + 7,8-Dihydroneopterin 3'-triphosphate → PPi + Dihydroneopterin phosphate | cytosol | 3.6.1.- | peg.1840 | -
rxn05644: D-ribose transport out via ABC system | H2O [cytosol] + ATP [cytosol] + D-Ribose [cytosol] → ADP [cytosol] + Phosphate [cytosol] + H+ [cytosol] + D-Ribose [extracellular] | several | 3.A.1.2.- | peg.3754 and peg.3755 and peg.3756 and peg.3757 | -
rxn05160: D-Ribose ABC transport | H2O [cytosol] + ATP [cytosol] + D-Ribose [extracellular] → ADP [cytosol] + Phosphate [cytosol] + H+ [cytosol] + D-Ribose [cytosol] | several | 3.6.3.17 | peg.3754 and peg.3755 and peg.3756 and peg.3757 | -
rxn10481: Copper transport via ABC system | H2O [cytosol] + ATP [cytosol] + Cu2+ [extracellular] → ADP [cytosol] + Phosphate [cytosol] + Cu2+ [cytosol] + H+ [cytosol] | several | - | (peg.339) or (peg.3453) or (peg.483) | -
rxn05528: Copper export via ATPase | H2O [cytosol] + ATP [cytosol] + Cu2+ [cytosol] → ADP [cytosol] + Phosphate [cytosol] + Cu2+ [extracellular] + H+ [cytosol] | several | 3.6.3.-, 3.6.3.4, 3.A.3.-.- | (peg.339) or (peg.3453) or (peg.483) | -